bin.4.permissive (franciscozorrilla/metaGEM): Alternate Carbon Metabolism
Organism: an organism or community that the file does not name
54 reactions and 29 genes.
The model file names no subsystems; reactions are grouped by the subsystem or pathway that their identifiers have in BiGG, VMH, KEGG or MetaCyc, so a group may be only a fragment of its pathway.

- (S)-Propane-1,2-diol [extracellular space] <-> (S)-Propane-1,2-diol [cytosol]. S-Propane-1,2-diol facilitated transport, no gene assigned.
- D-Ribulose 5-phosphate <-> D-Arabinose 5-phosphate in the cytosol. Arabinose-5-phosphate isomerase (EC 5.3.1.13), encoded by NODE_459_length_1747_cov_2_989362.
- 1,4-alpha-D-glucan -> Maltohexaose in the cytosol. Alpha-amylase, encoded by NODE_175_length_3936_cov_2_844370.
- Maltose + Maltohexaose -> D-Glucose + Maltoheptaose in the cytosol. Amylomaltase (maltohexaose) (EC 2.4.1.25), encoded by NODE_553_length_1234_cov_2_771841.
- H2O + Maltoheptaose -> D-Glucose + Maltohexaose in the cytosol. Maltodextrin glucosidase (maltoheptaose) (EC 3.2.1.20), encoded by NODE_598_length_1026_cov_3_259526.
- H2O + Maltohexaose -> D-Glucose + Maltopentaose in the cytosol. Maltodextrin glucosidase (maltohexaose) (EC 3.2.1.20), encoded by NODE_598_length_1026_cov_3_259526.
- Maltose + Maltopentaose -> D-Glucose + Maltohexaose in the cytosol. Amylomaltase (maltopentaose) (EC 2.4.1.25), encoded by NODE_553_length_1234_cov_2_771841.
- Maltohexaose -> Maltotetraosyltrehalose in the cytosol. Maltooligosyltrehalose synthase (maltohexaose), no gene assigned.
- H2O + Maltotetraosyltrehalose -> Maltotetraose + Trehalose in the cytosol. Maltooligosyltrehalose trehalohydrolase (maltotetraosyltrehalose), no gene assigned.
- Maltose + Maltotetraose -> D-Glucose + Maltopentaose in the cytosol. Amylomaltase (maltotetraose) (EC 2.4.1.25), encoded by NODE_553_length_1234_cov_2_771841.
- H2O + Maltopentaose -> D-Glucose + Maltotetraose in the cytosol. Maltodextrin glucosidase (maltopentaose) (EC 3.2.1.74), encoded by NODE_598_length_1026_cov_3_259526.
- H2O + Maltotetraose -> D-Glucose + Maltotriose in the cytosol. Maltodextrin glucosidase (maltotetraose), encoded by NODE_598_length_1026_cov_3_259526.
- Maltose + Maltotriose -> D-Glucose + Maltotetraose in the cytosol. Amylomaltase (maltotriose) (EC 2.4.1.25), encoded by NODE_553_length_1234_cov_2_771841.
- H2O + Maltotriose -> D-Glucose + Maltose in the cytosol. Maltodextrin glucosidase (maltotriose) (EC 3.2.1.20), encoded by NODE_598_length_1026_cov_3_259526.
- Trehalose <-> Maltose in the cytosol. Maltose trehalose isomerase (EC 5.4.99.16), no gene assigned.
- N-Acetylneuraminate -> N-Acetyl-D-mannosamine + Pyruvate in the cytosol. N-Acetylneuraminate lyase (EC 4.1.3.3), encoded by NODE_236_length_3169_cov_1_877328.
- N-Acetyl-D-glucosamine 6-phosphate + H2O -> Acetate + D-Glucosamine 6-phosphate in the cytosol. N-acetylglucosamine-6-phosphate deacetylase (EC 3.5.1.25), encoded by NODE_45_length_7594_cov_2_521953.
- D-Glucosamine 6-phosphate + H2O -> D-Fructose 6-phosphate + Ammonium in the cytosol. Glucosamine-6-phosphate deaminase (EC 3.5.99.6), encoded by NODE_178_length_3888_cov_1_786329.
- D-Mannose 6-phosphate <-> D-Fructose 6-phosphate in the cytosol. Mannose-6-phosphate isomerase (EC 5.3.1.8), encoded by NODE_74_length_6017_cov_2_488427.
- D-Glyceraldehyde + H+ + Nicotinamide adenine dinucleotide - reduced <-> Glycerol + Nicotinamide adenine dinucleotide in the cytosol. Alcohol dehydrogenase (glycerol) (EC 1.1.1.72), encoded by NODE_19_length_10257_cov_2_168202.
- Nicotinamide adenine dinucleotide + Butanol <-> Butanal + H+ + Nicotinamide adenine dinucleotide - reduced in the cytosol. Alcohol dehydrogenase (butanol) (EC 1.1.1, 1.1.1.-), no gene assigned.
- D Arabinose <-> D-Ribulose in the cytosol. L-fucose isomerase (EC 5.3.1.3), encoded by NODE_384_length_2146_cov_2_186514 or NODE_629_length_876_cov_2_373934.
- L-Fucose <-> L-fuculose in the cytosol. L-fucose isomerase (EC 5.3.1.3), encoded by NODE_629_length_876_cov_2_373934.
- ATP + L-fuculose -> ADP + L-Fuculose 1-phosphate + H+ in the cytosol. L-fuculokinase (EC 2.7.1.51), encoded by NODE_238_length_3158_cov_2_016113.
- L-Fuculose 1-phosphate <-> Dihydroxyacetone phosphate + L-Lactaldehyde in the cytosol. L-fuculose 1-phosphate aldolase (EC 4.1.2.17), no gene assigned.
- H2O + L-Lactaldehyde + Nicotinamide adenine dinucleotide -> 2 H+ + L-Lactate + Nicotinamide adenine dinucleotide - reduced in the cytosol. Lactaldehyde dehydrogenase (EC 1.2.1.22), no gene assigned.
- H2O + Sucrose 6-phosphate -> D-Fructose + D-Glucose 6-phosphate in the cytosol. Beta-fructofuranosidase (EC 3.2.1.26), no gene assigned.
- ATP + D-Fructose -> ADP + D-Fructose 6-phosphate + H+ in the cytosol. Hexokinase (D-fructose:ATP) (EC 2.7.1.4), encoded by NODE_177_length_3918_cov_1_942014.
- D-Glucose 1-phosphate <-> D-Glucose 6-phosphate in the cytosol. Phosphoglucomutase (EC 5.4.2.5), encoded by NODE_172_length_3960_cov_2_829962.
- D-Glucose 6-phosphate + UDPglucose -> H+ + Alpha,alpha'-Trehalose 6-phosphate + UDP in the cytosol. Alpha,alpha-trehalose-phosphate synthase (UDP-forming) (EC 2.4.1.15), no gene assigned.
- H2O + Alpha,alpha'-Trehalose 6-phosphate -> Phosphate + Trehalose in the cytosol. Trehalose-phosphatase (EC 3.1.3.12), no gene assigned.
- H2O + Melibiose -> D-Galactose + D-Glucose in the cytosol. A-galactosidase (melibiose) (EC 3.2.1.22), encoded by NODE_400_length_2062_cov_2_911355 or NODE_598_length_1026_cov_3_259526.
- ATP + D-Galactose <-> ADP + Alpha-D-Galactose 1-phosphate + H+ in the cytosol. Galactokinase (EC 2.7.1.6), encoded by NODE_20_length_10077_cov_2_288266.
- Glycolate + Menaquinone 8 -> Glyoxylate + Menaquinol 8 in the cytosol. Glycolate oxidase, encoded by NODE_489_length_1538_cov_2_079568.
- H+ + Hydroxypyruvate + Nicotinamide adenine dinucleotide - reduced -> (R)-Glycerate + Nicotinamide adenine dinucleotide in the cytosol. Hydroxypyruvate reductase (NADH) (EC 1.1.1.81), encoded by NODE_17_length_10981_cov_2_393282.
- 2-Hydroxy-3-oxopropanoate + H+ + Nicotinamide adenine dinucleotide - reduced <-> (R)-Glycerate + Nicotinamide adenine dinucleotide in the cytosol. Tartronate semialdehyde reductase (EC 1.1.1.60), encoded by NODE_378_length_2203_cov_1_950652.
- H2O + Lactose -> D-Galactose + D-Glucose in the cytosol. B-galactosidase (EC 3.2.1.23), encoded by NODE_203_length_3521_cov_2_623197 or NODE_643_length_766_cov_2_005626.
- 2-Methylcitrate -> Cis-2-Methylaconitate + H2O in the cytosol. 2-methylcitrate dehydratase (EC 4.2.1.79), no gene assigned.
- Cis-2-Methylaconitate + H2O <-> Methylisocitrate in the cytosol. 2-methylisocitrate dehydratase (EC 4.2.1.99), encoded by NODE_278_length_2852_cov_2_362174.
- 2-Oxobutanoate + Coenzyme A -> Formate + Propanoyl-CoA in the cytosol. 2-Oxobutanoate formate lyase (EC 2.3.1.54), encoded by NODE_263_length_2939_cov_2_709085 or NODE_503_length_1451_cov_1_484241 or (NODE_263_length_2939_cov_2_709085 and NODE_503_length_1451_cov_1_484241).
- 2-Oxobutanoate + Coenzyme A + Ferredoxin (oxidized form 4:2) <-> CO2 + H+ + Propanoyl-CoA + Ferredoxin (reduced form 4:2) in the cytosol. Pyruvate synthase, no gene assigned.
- Propanoyl-CoA + Succinate -> Propionate (n-C3:0) + Succinyl-CoA in the cytosol. Propanoyl-CoA: succinate CoA-transferase (EC 2.8.3.1), encoded by NODE_64_length_6579_cov_1_861435.
- ATP + Coenzyme A + Propionate (n-C3:0) -> ADP + Phosphate + Propanoyl-CoA in the cytosol. Acetate-CoA ligase (ADP-forming) (EC 6.2.1.13), no gene assigned.
- Phosphate + Propanoyl-CoA -> Coenzyme A + Propanoyl phosphate in the cytosol. Phosphate acetyltransferase (EC 2.3.1.8), encoded by NODE_134_length_4378_cov_2_354615.
- ADP + Propanoyl phosphate <-> ATP + Propionate (n-C3:0) in the cytosol. Propionate kinase (EC 2.7.2.15), no gene assigned.
- Succinyl-CoA -> (S)-Methylmalonyl-CoA in the cytosol. Methylmalonyl-CoA mutase, encoded by NODE_161_length_4080_cov_2_115280.
- H+ + (S)-Methylmalonyl-CoA -> CO2 + Propanoyl-CoA in the cytosol. Methylmalonyl-CoA decarboxylase (EC 4.1.1.9), no gene assigned.
- (R)-Methylmalonyl-CoA <-> (S)-Methylmalonyl-CoA in the cytosol. Methylmalonyl-CoA epimerase (EC 5.1.99.1), no gene assigned.
- Succinyl-CoA -> (R)-Methylmalonyl-CoA in the cytosol. Methylmalonyl-CoA mutase (EC 5.4.99.2), encoded by NODE_161_length_4080_cov_2_115280.
- D-Mannose 1-phosphate <-> D-Mannose 6-phosphate in the cytosol. Phosphomannomutase (EC 5.4.2.8), no gene assigned.
- H2O + Alpha-D-Ribose 5-phosphate -> Phosphate + D-Ribose in the periplasm. Ribose 5-phosphate phosphatase, no gene assigned.
- ATP + D-Ribose -> ADP + H+ + Alpha-D-Ribose 5-phosphate in the cytosol. Ribokinase (EC 2.7.1.15), no gene assigned.
- H2O + Sucrose -> D-Fructose + D-Glucose in the cytosol. Sucrose hydrolyzing enzyme (EC 3.2.1.48), no gene assigned.
- UDPglucose <-> UDPgalactose in the cytosol. UDPglucose 4-epimerase (EC 5.1.3.2), encoded by NODE_163_length_4050_cov_2_546433 or NODE_310_length_2679_cov_3_291159.

Genes: NODE_459_length_1747_cov_2_989362, NODE_175_length_3936_cov_2_844370, NODE_236_length_3169_cov_1_877328, NODE_45_length_7594_cov_2_521953, NODE_19_length_10257_cov_2_168202, NODE_553_length_1234_cov_2_771841, NODE_384_length_2146_cov_2_186514, NODE_629_length_876_cov_2_373934, NODE_238_length_3158_cov_2_016113, NODE_178_length_3888_cov_1_786329, NODE_20_length_10077_cov_2_288266, NODE_400_length_2062_cov_2_911355, NODE_598_length_1026_cov_3_259526, NODE_489_length_1538_cov_2_079568, NODE_177_length_3918_cov_1_942014, NODE_17_length_10981_cov_2_393282, NODE_203_length_3521_cov_2_623197, NODE_643_length_766_cov_2_005626, NODE_74_length_6017_cov_2_488427, NODE_278_length_2852_cov_2_362174, NODE_161_length_4080_cov_2_115280, NODE_263_length_2939_cov_2_709085, NODE_503_length_1451_cov_1_484241, NODE_172_length_3960_cov_2_829962, NODE_64_length_6579_cov_1_861435, NODE_134_length_4378_cov_2_354615, NODE_378_length_2203_cov_1_950652, NODE_163_length_4050_cov_2_546433, NODE_310_length_2679_cov_3_291159